One subsystem of BV (cumbof/muODE), a genome-scale metabolic model of an organism or community that the file does not name: 3 reactions and 6 genes.

- H2O + N-Acetyl-D-glucosamine 6-phosphate -> Acetate + D-Glucosamine phosphate in the cytosol. N-Acetyl-D-glucosamine-6-phosphate amidohydrolase (EC 3.5.1.25), encoded by CP000139_1_4160 or CP000139_1_60.
- H2O + N-Acetyl-D-galactosamine 6-phosphate <-> Acetate + D-Galactosamine 6-phosphate in the cytosol. N-Acetyl-D-galactosamine 6-phosphate amidohydrolase (EC 3.5.1.25), encoded by CP000139_1_4160 or CP000139_1_60.
- ATP + D-Tagatose 6-phosphate -> H+ + ADP + D-Tagatose 1,6-biphosphate in the cytosol. ATP:D-tagatose-6-phosphate 1-phosphotransferase (EC 2.7.1.11), encoded by CP000139_1_1052 or CP000139_1_1961 or CP000139_1_1996 or CP000139_1_3549.

Genes: CP000139_1_4160, CP000139_1_60, CP000139_1_1052, CP000139_1_1961, CP000139_1_1996, CP000139_1_3549

Subsystem: N-acetyl-D-galactosamine degradation